One subsystem of Gut microbiome atlas model msp_0388, a genome-scale metabolic model of Faecalibacterium prausnitzii 3 (metagenomic species pangenome msp_0388): 8 reactions.
The model file names no subsystems; reactions are grouped by the subsystem or pathway that their identifiers have in BiGG, VMH, KEGG or MetaCyc, so a group may be only a fragment of its pathway.

reaction | equation | compartment | EC | gene rule | PMID
sn-Glycero-3-phosphocholine glycerophosphohydrolase | H2O + Glycerophosphocholine → Glycerol-3-phosphate + Choline | cytosol | 3.1.4.2, 3.1.4.46 | - | -
sn-Glycerol-3-phosphate:(acceptor) 2-oxidoreductase | FAD + Glycerol-3-phosphate ⇌ Glycerone-phosphate + FADH2 | cytosol | 1.1.99.5 | - | -
sn-Glycerol-3-phosphate:NAD+ 2-oxidoreductase | NADH + H+ + Glycerone-phosphate → NAD + Glycerol-3-phosphate | cytosol | 1.1.1.8, 1.1.1.94, 1.1.1.261 | - | -
CDPdiacylglycerol:sn-glycerol-3-phosphate 3-phosphatidyltransferase | Glycerol-3-phosphate + CDP-diacylglycerol → CMP + Phosphatidylglycerophosphate | cytosol | 2.7.8.5 | - | -
Phosphatidylglycerophosphate phosphohydrolase | H2O + Phosphatidylglycerophosphate → Phosphate + H+ + Phosphatidylglycerol | cytosol | 3.1.3.27 | - | -
cardiolipin synthase | 2 Phosphatidylglycerol ⇌ Glycerol + Cardiolipin | cytosol | 2.7.8.- | - | -
sn-Glycero-3-phosphoethanolamine glycerophosphohydrolase | H2O + Glycerophosphoethanolamine → Glycerol-3-phosphate + Aminoethanol | cytosol | 3.1.4.2, 3.1.4.46 | - | -
CTP:phosphatidate cytidyltransferase | CTP + 1,2-diacyl-sn-glycerol 3-phosphate ⇌ PPi + CDP-diacylglycerol | cytosol | 2.7.7.41 | - | -

Subsystem: Glycerophospholipid metabolism